Path2Models BMID000000140892: Phenylalanine metabolism
Organism: Streptococcus pneumoniae (strain 70585)
9 reactions and 6 genes.
The model assigns no subsystems; reactions are grouped by the KEGG pathway of their KEGG reaction, so a group may be only a fragment of its pathway. Arrows are two-way because the pipeline did not curate directions.

1. acetaldehyde:NAD+ oxidoreductase (CoA-acetylating), EC 1.2.1.10
   H(+) + NADH(2-) + acetyl-CoA(4-) <=> CoA + acetaldehyde + NAD(+)  (intracellular)
   Genes: SP70585_2111 or MetaCyc_GH4U_2068_MONOMER

2. (S)-3-hydroxyacyl-CoA:NAD+ oxidoreductase, EC 1.1.1.157, 1.1.1.35
   H(+) + NADH(2-) + 3-oxoadipyl-CoA(5-) <=> 3-hydroxyadipyl-CoA + NAD(+)  (intracellular)

3. Phenylethylalcohol:NAD+ oxidoreductase, EC 1.1.1.1, 1.1.1.90
   H(+) + NADH(2-) + phenylacetaldehyde <=> 2-phenylethanol + NAD(+)  (intracellular)
   Genes: MetaCyc_GH4U_338_MONOMER or MetaCyc_GH4U_2068_MONOMER

4. L-Phenylalanine:2-oxoglutarate aminotransferase, EC 2.6.1.1, 2.6.1.24, 2.6.1.42, 2.6.1.5, 2.6.1.57, 2.6.1.58, 2.6.1.60, 2.6.1.7, 2.6.1.9
   2-oxoglutarate + L-phenylalanine <=> keto-phenylpyruvate + L-glutamate  (intracellular)
   Genes: MetaCyc_GH4U_1543_MONOMER or MetaCyc_GH4U_95_MONOMER

5. 2-oxepin-2(3H)-ylideneacetyl-CoA hydrolyase, EC 3.7.1.16
   H2O + oxepin-CoA <=> 3-oxo-5,6-dehydrosuberyl-CoA semialdehyde  (intracellular)

6. 3-oxo-5,6-dehydrosuberyl-CoA semialdehyde:NADP+ oxidoreductase, EC 1.17.1.7
   H2O + 3-oxo-5,6-dehydrosuberyl-CoA semialdehyde + NADP(+) <=> 2 H(+) + 3-oxo-5,6-dehydrosuberyl-CoA + NADPH  (intracellular)

7. 2-(1,2-epoxy-1,2-dihydrophenyl)acetyl-CoA isomerase, EC 5.3.3.18
   oxepin-CoA <=> 2-(1,2-epoxy-1,2-dihydrophenyl)acetyl-CoA  (intracellular)
   Genes: MetaCyc_GH4U_477_MONOMER

8. phenylacetyl-CoA:oxygen oxidoreductase (1,2-epoxidizing), EC 1.14.13.149
   H2O + 2-(1,2-epoxy-1,2-dihydrophenyl)acetyl-CoA + NADP(+) <=> H(+) + dioxygen + phenylacetyl-CoA(4-) + NADPH  (intracellular)

9. Phenylacetate:CoA ligase, EC 6.2.1.-, 6.2.1.30
   diphosphate(3-) + AMP + phenylacetyl-CoA(4-) <=> CoA + ATP + phenylacetate  (intracellular)

Genes: SP70585_2111, MetaCyc_GH4U_2068_MONOMER, MetaCyc_GH4U_1543_MONOMER, MetaCyc_GH4U_95_MONOMER, MetaCyc_GH4U_477_MONOMER, MetaCyc_GH4U_338_MONOMER